Reactions with no subsystem in Corynebacterium lactis RW2-5 (part 1 of 2)
Subsystem of KBase model GCF_001274895.1, a genome-scale metabolic model of Corynebacterium lactis RW2-5. It holds 183 reactions and 169 genes.

1. palmitoyl-lipoteichoic acid synthesis (n=24), linked, glucose substituted, EC 2.4.1.52
   24 UDP-glucose + Palmitoyllipoteichoic acid (n=24), linked, unsubstituted ⇌ 24 UDP + Palmitoyllipoteichoic acid (n=24), linked, glucose substituted  (cytosol)
   Genes: CLAC_RS07845

2. FACOAL160(ISO), EC 6.2.1.3
   ATP + CoA + fa6 → PPi + AMP + fa6coa  (cytosol)
   Genes: CLAC_RS09955 and CLAC_RS02620 and CLAC_RS01335 and CLAC_RS01705 and CLAC_RS08415 and CLAC_RS09175 and CLAC_RS10510 and CLAC_RS02600 and CLAC_RS03050 and CLAC_RS10685

3. isohexadecanoyl-1-acylglycerol-3-phosphate O-acyltransferase, EC 2.3.1.51
   fa6coa + 1-isohexadecanoyl-sn-glycerol 3-phosphate → CoA + H+ + 1,2-diisohexadecanoyl-sn-glycerol 3-phosphate  (cytosol)
   Genes: CLAC_RS07835 and CLAC_RS11740

4. isohexadecanoyl-phosphatidate cytidylyltransferase, EC 2.7.7.41
   CTP + 1,2-diisohexadecanoyl-sn-glycerol 3-phosphate ⇌ PPi + H+ + CDP-1,2-diisohexadecanoylglycerol  (cytosol)
   Genes: CLAC_RS05130

5. isohexadecanoyl-CDPdiacylglycerol:sn-glycerol-3-phosphate 3-phosphatidyltransferase, EC 2.7.8.5
   Glycerol-3-phosphate + CDP-1,2-diisohexadecanoylglycerol ⇌ CMP + Diisohexadecanoylphosphatidylglycerophosphate  (cytosol)
   Genes: CLAC_RS05745 and CLAC_RS05355

6. anteisoheptadecanoyl-lipoteichoic acid synthesis (n=24), linked, N-acetylglucosamine substituted, EC 2.7.8.-
   24 UDP-N-acetylglucosamine + Anteisoheptadecanoyllipoteichoic acid (n=24), linked, unsubstituted ⇌ 24 UDP + Anteisoheptadecanoyllipoteichoic acid (n=24), linked, N-acetyl-D-glucosamine  (cytosol)
   Genes: CLAC_RS04470

7. citrate hydroxymutase, EC 4.2.1.3
   Citrate ⇌ Isocitrate  (cytosol)
   Genes: CLAC_RS06205

8. DNA replication
   → DNA replication  (cytosol)
   Genes: CLAC_RS08315 and CLAC_RS04615 and CLAC_RS00005 and CLAC_RS05985 and CLAC_RS01095 and CLAC_RS03465 and CLAC_RS10400 and CLAC_RS00035 and CLAC_RS00010 and CLAC_RS07620 and CLAC_RS00210 and CLAC_RS03685 and CLAC_RS06710 and CLAC_RS00025 and CLAC_RS02540 and CLAC_RS11980 and CLAC_RS01125 and CLAC_RS00795 and CLAC_RS06705 and CLAC_RS04985

9. GramNegativeBiomass auto biomass
   35.5403 H2O + 40.1102 ATP + 0.00309647 NAD + 0.00309647 NADP + 0.00309647 CoA + 0.00309647 FAD + 0.00309647 Pyridoxal phosphate + 0.00309647 S-Adenosyl-L-methionine + 0.219088 L-Glutamate + 0.00309647 Heme + 0.00309647 Mn2+ + 0.50987 Glycine + 0.00309647 Zn2+ + 0.427934 L-Alanine + 0.135407 GTP + 0.285438 L-Lysine + 0.200831 L-Aspartate + 0.00309647 GSH + 0.00309647 Sulfate + 0.246697 L-Arginine + 0.0841036 CTP + 0.219088 L-Glutamine + 0.179456 L-Serine + 0.00309647 TPP + 0.00309647 Cu2+ + 0.127801 L-Methionine + 0.0908319 UTP + 0.00309647 Ca2+ + 0.0472019 L-Tryptophan + 0.154519 L-Phenylalanine + 0.120677 L-Tyrosine + 0.0761465 L-Cysteine + 0.00309647 Tetrahydrofolate + 0.00309647 Cl- + 0.375389 L-Leucine + 0.012655 dATP + 0.00309647 Putrescine + 0.0792636 L-Histidine + 0.184355 L-Proline + 0.200831 L-Asparagine + 0.00309647 Co2+ + 0.352233 L-Valine + 0.211073 L-Threonine + 0.00309647 Calomide + 0.00309647 10-Formyltetrahydrofolate + 0.00309647 K+ + 0.00309647 Riboflavin + 0.0193829 dGTP + 0.00309647 Mg + 0.00309647 Spermidine + 0.241799 L-Isoleucine + 0.00309647 5-Methyltetrahydrofolate + 0.0193829 dCTP + 0.012655 TTP + 0.00309647 Siroheme + 0.0250106 Bactoprenyl diphosphate + 0.00309647 Fe2+ + 0.00309647 fe3 + 0.00309647 ACP + 0.00309647 2-Demethylmenaquinone 8 + 0.0250106 core oligosaccharide lipid A + 0.00309647 Menaquinone 8 + 0.010648 phosphatidylethanolamine dioctadecanoyl + 0.010648 Phosphatidylglycerol dioctadecanoyl + 0.00309647 Ubiquinone-8 + 0.0250106 Peptidoglycan polymer (n subunits) + 0.010648 Diisoheptadecanoylphosphatidylethanolamine + 0.010648 Dianteisoheptadecanoylphosphatidylethanolamine + 0.010648 Diisoheptadecanoylphosphatidylglycerol + 0.010648 Dianteisoheptadecanoylphosphatidylglycerol + 0.010648 Stearoylcardiolipin (B. subtilis) + 0.010648 Isoheptadecanoylcardiolipin (B. subtilis) + 0.010648 Anteisoheptadecanoylcardiolipin (B. subtilis) + Protein biosynthesis + DNA replication + RNA transcription → 40 ADP + 39.9969 Phosphate + 0.484594 PPi + 40 H+ + 0.00309647 Dimethylbenzimidazole + 0.00309647 Cobinamide + Biomass + 0.00309647 apo-ACP + 0.0250106 Peptidoglycan polymer (n-1 subunits)  (cytosol)

10. Peptidoglycan subunit synthesis
   Undecaprenyl-diphospho-N-acetylmuramoyl--N-acetylglucosamine-L-ala-D-glu-meso-2-6-diaminopimeloyl-D-ala-D-ala + Peptidoglycan polymer (n-1 subunits) ⇌ Bactoprenyl diphosphate + Peptidoglycan polymer (n subunits)  (cytosol)
   Genes: CLAC_RS00980

11. rxn12008, EC 2.5.1.-
   Isopentenyldiphosphate + all-trans-Heptaprenyl diphosphate → PPi + H+ + Farnesylfarnesylgeraniol  (cytosol)
   Genes: CLAC_RS01675

12. (E)-octaprenyl-diphosphate:isopentenyl-diphosphate octaprenyltranstransferase, EC 2.5.1.-, 2.5.1.84, 2.5.1.85
   Isopentenyldiphosphate + Farnesylfarnesylgeraniol → PPi + H+ + Solanesyl diphosphate  (cytosol)
   Genes: CLAC_RS01675

13. aminopeptidase, EC 3.4.13.18
   H2O + gly-asp-L ⇌ Glycine + L-Aspartate  (cytosol)
   Genes: (CLAC_RS02060 and CLAC_RS05160) or CLAC_RS07945 or (CLAC_RS06435 and CLAC_RS05915) or CLAC_RS03505

14. Gly-Phe aminopeptidase, EC 3.4.11.2
   H2O + Gly-Phe ⇌ Glycine + L-Phenylalanine  (cytosol)
   Genes: (CLAC_RS02060 and CLAC_RS05160) or CLAC_RS07945 or (CLAC_RS06435 and CLAC_RS05915) or CLAC_RS03505

15. aminopeptidase, EC 3.4.13.18
   H2O + L-alanylglycine ⇌ Glycine + L-Alanine  (cytosol)
   Genes: (CLAC_RS02060 and CLAC_RS05160) or CLAC_RS07945 or (CLAC_RS06435 and CLAC_RS05915) or CLAC_RS03505

16. Gly-Try aminopeptidase, EC 3.4.11.2
   H2O + Gly-Tyr ⇌ Glycine + L-Tyrosine  (cytosol)
   Genes: (CLAC_RS02060 and CLAC_RS05160) or CLAC_RS07945 or (CLAC_RS06435 and CLAC_RS05915) or CLAC_RS03505

17. aminopeptidase, EC 3.4.13.18
   H2O + Gly-Gln ⇌ Glycine + L-Glutamine  (cytosol)
   Genes: (CLAC_RS02060 and CLAC_RS05160) or CLAC_RS07945 or (CLAC_RS06435 and CLAC_RS05915) or CLAC_RS03505

18. Gly-Cys aminopeptidase, EC 3.4.11.2
   H2O + Gly-Cys ⇌ Glycine + L-Cysteine  (cytosol)
   Genes: (CLAC_RS02060 and CLAC_RS05160) or CLAC_RS07945 or (CLAC_RS06435 and CLAC_RS05915) or CLAC_RS03505

19. methionyl aminopeptidase
   H2O + gly-glu-L ⇌ L-Glutamate + Glycine  (cytosol)
   Genes: (CLAC_RS02060 and CLAC_RS05160) or CLAC_RS07945 or (CLAC_RS06435 and CLAC_RS05915) or CLAC_RS03505

20. 10-Formyltetrahydrofolate:L-glutamate ligase (ADP-forming), EC 6.3.2.12, 6.3.2.17
   ATP + L-Glutamate + 10-Formyltetrahydrofolate → ADP + Phosphate + H+ + 10-Formyl-THF-L-glutamate  (cytosol)
   Genes: CLAC_RS03590

21. methionyl aminopeptidase
   H2O + ala-L-glu-L ⇌ L-Glutamate + L-Alanine  (cytosol)
   Genes: (CLAC_RS02060 and CLAC_RS05160) or CLAC_RS07945 or (CLAC_RS06435 and CLAC_RS05915) or CLAC_RS03505

22. methionyl aminopeptidase
   H2O + ala-L-Thr-L ⇌ L-Alanine + L-Threonine  (cytosol)
   Genes: (CLAC_RS02060 and CLAC_RS05160) or CLAC_RS07945 or (CLAC_RS06435 and CLAC_RS05915) or CLAC_RS03505

23. aminopeptidase, EC 3.4.13.18
   H2O + Ala-Gln ⇌ L-Alanine + L-Glutamine  (cytosol)
   Genes: (CLAC_RS02060 and CLAC_RS05160) or CLAC_RS07945 or (CLAC_RS06435 and CLAC_RS05915) or CLAC_RS03505

24. aminopeptidase, EC 3.4.13.18
   H2O + ala-L-asp-L ⇌ L-Alanine + L-Aspartate  (cytosol)
   Genes: (CLAC_RS02060 and CLAC_RS05160) or CLAC_RS07945 or (CLAC_RS06435 and CLAC_RS05915) or CLAC_RS03505

25. aminopeptidase, EC 3.4.13.18
   H2O + Ala-His ⇌ L-Alanine + L-Histidine  (cytosol)
   Genes: (CLAC_RS02060 and CLAC_RS05160) or CLAC_RS07945 or (CLAC_RS06435 and CLAC_RS05915) or CLAC_RS03505

26. methionyl aminopeptidase
   H2O + H+ + met-L-ala-L ⇌ L-Alanine + L-Methionine  (cytosol)
   Genes: (CLAC_RS02060 and CLAC_RS05160) or CLAC_RS07945 or (CLAC_RS06435 and CLAC_RS05915) or CLAC_RS03505

27. aminopeptidase, EC 3.4.13.18
   H2O + Gly-Met ⇌ Glycine + L-Methionine  (cytosol)
   Genes: (CLAC_RS02060 and CLAC_RS05160) or CLAC_RS07945 or (CLAC_RS06435 and CLAC_RS05915) or CLAC_RS03505

28. Gly-Leu aminopeptidase, EC 3.4.11.2
   H2O + Gly-Leu ⇌ Glycine + L-Leucine  (cytosol)
   Genes: (CLAC_RS02060 and CLAC_RS05160) or CLAC_RS07945 or (CLAC_RS06435 and CLAC_RS05915) or CLAC_RS03505

29. methionyl aminopeptidase
   H2O + gly-asn-L ⇌ Glycine + L-Asparagine  (cytosol)
   Genes: (CLAC_RS02060 and CLAC_RS05160) or CLAC_RS07945 or (CLAC_RS06435 and CLAC_RS05915) or CLAC_RS03505

30. isopentadecanoyl-lipoteichoic acid synthesis (n=24), linked, glucose substituted, EC 2.4.1.52
   24 UDP-glucose + Isopentadecanoyllipoteichoic acid (n=24), linked, unsubstituted ⇌ 24 UDP + Isopentadecanoyllipoteichoic acid (n=24), linked, glucose substituted  (cytosol)
   Genes: CLAC_RS07845

31. stearoyl-cardiolipin synthase
   2 Phosphatidylglycerol dioctadecanoyl ⇌ Glycerol + Stearoylcardiolipin (B. subtilis)  (cytosol)
   Genes: CLAC_RS06290

32. isoheptadecanoyl-cardiolipin synthase
   2 Diisoheptadecanoylphosphatidylglycerol ⇌ Glycerol + Isoheptadecanoylcardiolipin (B. subtilis)  (cytosol)
   Genes: CLAC_RS06290

33. anteisoheptadecanoyl-cardiolipin synthase
   2 Dianteisoheptadecanoylphosphatidylglycerol ⇌ Glycerol + Anteisoheptadecanoylcardiolipin (B. subtilis)  (cytosol)
   Genes: CLAC_RS06290

34. myristoyl-cardiolipin synthase
   2 Phosphatidylglycerol ditetradecanoyl ⇌ Glycerol + Myristoylcardiolipin (B. subtilis)  (cytosol)
   Genes: CLAC_RS06290

35. isohexadecanoyl-cardiolipin synthase
   2 Diisohexadecanoylphosphatidylglycerol ⇌ Glycerol + Isohexadecanoylcardiolipin (B. subtilis)  (cytosol)
   Genes: CLAC_RS06290

36. isopentadecanoyl-cardiolipin synthase
   2 Diisopentadecanoylphosphatidylglycerol ⇌ Glycerol + Isopentadecanoylcardiolipin (B. subtilis)  (cytosol)
   Genes: CLAC_RS06290

37. palmitoyl-cardiolipin synthase
   2 Phosphatidylglycerol dihexadecanoyl ⇌ Glycerol + Palmitoylcardiolipin (B. subtilis)  (cytosol)
   Genes: CLAC_RS06290

38. isotetradecanoyl-cardiolipin synthase
   2 Diisotetradecanoylphosphatidylglycerol ⇌ Glycerol + Isotetradecanoylcardiolipin (B. subtilis)  (cytosol)
   Genes: CLAC_RS06290

39. anteisopentadecanoyl-cardiolipin synthase
   2 Dianteisopentadecanoylphosphatidylglycerol ⇌ Glycerol + Anteisopentadecanoylcardiolipin (B. subtilis)  (cytosol)
   Genes: CLAC_RS06290

40. 8-methyl-3-oxo-nonanoyl-ACP:NADP+ oxidoreductase, EC 1.1.1.0
   NADPH + H+ + 8-methyl-3-oxo-nonanoyl-ACP ⇌ NADP + 8-methyl-3-hydroxy-nonanoyl-ACP  (cytosol)
   Genes: CLAC_RS10155 and CLAC_RS10960 and CLAC_RS04775

41. 2-Acetolactate carboxy-lyase, EC 4.1.1.5
   H+ + ALCTT → CO2 + ACTN  (cytosol)
   Genes: CLAC_RS04180

42. NAD kinase (dTTP), EC 2.7.1.23
   NAD + TTP ⇌ NADP + H+ + dTDP  (cytosol)
   Genes: CLAC_RS06820

43. palmitoyl-lipoteichoic acid synthesis (n=24), linked, N-acetylglucosamine substituted, EC 2.7.8.-
   24 UDP-N-acetylglucosamine + Palmitoyllipoteichoic acid (n=24), linked, unsubstituted ⇌ 24 UDP + Palmitoyllipoteichoic acid (n=24), linked, N-acetyl-D-glucosamine  (cytosol)
   Genes: CLAC_RS04470

44. methionyl aminopeptidase
   H2O + gly-pro-L → Glycine + L-Proline  (cytosol)
   Genes: (CLAC_RS02060 and CLAC_RS05160) or CLAC_RS07945 or (CLAC_RS06435 and CLAC_RS05915) or CLAC_RS03505

45. (S)-2-methylbutanoyl-CoA:oxygen 2,3-oxidoreductase, EC 1.3.99.2
   O2 + 2 2-Methylbutyryl-CoA → 2 H2O + 2 Tiglyl-CoA  (cytosol)
   Genes: CLAC_RS01255 and CLAC_RS04060 and CLAC_RS08685

46. FACOAL150(anteiso), EC 6.2.1.3
   ATP + CoA + fa4 → PPi + AMP + fa4coa  (cytosol)
   Genes: CLAC_RS09955 and CLAC_RS01335 and CLAC_RS02600 and CLAC_RS08415 and CLAC_RS01705 and CLAC_RS09175 and CLAC_RS10510 and CLAC_RS02620 and CLAC_RS03050 and CLAC_RS10685

47. anteisopentadecanoyl-1-acylglycerol-3-phosphate O-acyltransferase, EC 2.3.1.51
   fa4coa + 1-anteisopentadecanoyl-sn-glycerol 3-phosphate → CoA + H+ + 1,2-dianteisopentadecanoyl-sn-glycerol 3-phosphate  (cytosol)
   Genes: CLAC_RS07835 and CLAC_RS11740

48. anteisopentadecanoyl-phosphatidate cytidylyltransferase, EC 2.7.7.41
   CTP + 1,2-dianteisopentadecanoyl-sn-glycerol 3-phosphate ⇌ PPi + H+ + CDP-1,2-dianteisopentadecanoylglycerol  (cytosol)
   Genes: CLAC_RS05130

49. anteisopentadecanoyl-CDPdiacylglycerol:sn-glycerol-3-phosphate 3-phosphatidyltransferase, EC 2.7.8.5
   Glycerol-3-phosphate + CDP-1,2-dianteisopentadecanoylglycerol ⇌ CMP + Dianteisopentadecanoylphosphatidylglycerophosphate  (cytosol)
   Genes: CLAC_RS05745 and CLAC_RS05355

50. 3-Hydroxyoctodecanoyl-ACP:NADP+ oxidoreductase, EC 1.1.1.0
   NADPH + H+ + 3-Oxooctodecanoyl-ACP ⇌ NADP + 3-Hydroxyoctodecanoyl-ACP  (cytosol)
   Genes: CLAC_RS10155 and CLAC_RS10960 and CLAC_RS04775

51. anteisopentadecanoyl-lipoteichoic acid synthesis (n=24), linked, N-acetylglucosamine substituted, EC 2.7.8.-
   24 UDP-N-acetylglucosamine + Anteisopentadecanoyllipoteichoic acid (n=24), linked, unsubstituted ⇌ 24 UDP + Anteisopentadecanoyllipoteichoic acid (n=24), linked, N-acetyl-D-glucosamine  (cytosol)
   Genes: CLAC_RS04470

52. stearoyl-1-acylglycerol-3-phosphate O-acyltransferase, EC 2.3.1.51
   H+ + strcoa + 1-octadecanoyl-sn-glycerol 3-phosphate → CoA + 1,2-dioctadecanoyl-sn-glycerol 3-phosphate  (cytosol)
   Genes: CLAC_RS07835 and CLAC_RS11740

53. NCAIR synthetase and NCAIR mutase
   ATP + H2CO3 + AIR → ADP + Phosphate + H+ + 5'-Phosphoribosyl-4-carboxy-5-aminoimidazole  (cytosol)
   Genes: CLAC_RS09350 and CLAC_RS09345

54. 4-methyl-3-oxo-pentanoyl-ACP:NADP+ oxidoreductase, EC 1.1.1.0
   NADPH + H+ + 4-methyl-3-oxo-pentanoyl-ACP ⇌ NADP + 4-methyl-3-hydroxy-pentanoyl-ACP  (cytosol)
   Genes: CLAC_RS10155 and CLAC_RS10960 and CLAC_RS04775

55. 10-methyl-3-oxo-undecanoyl-ACP:NADP+ oxidoreductase, EC 1.1.1.0
   NADPH + H+ + 10-methyl-3-oxo-undecanoyl-ACP ⇌ NADP + 10-methyl-3-hydroxy-undecanoyl-ACP  (cytosol)
   Genes: CLAC_RS10155 and CLAC_RS10960 and CLAC_RS04775

56. 4-amino-5-hydroxymethyl-2-methylpyrimidine synthetase
   H2O + AIR ⇌ 0.5 O2 + Phosphate + H+ + Glycolaldehyde + Toxopyrimidine  (cytosol)
   Genes: CLAC_RS03995

57. Ethanolamine:oxygen oxidoreductase (deaminating), EC 1.4.3.8
   NH3 + H2O2 + Glycolaldehyde → H2O + O2 + Aminoethanol  (cytosol)

58. Acetyl-CoA:carbon-dioxide ligase (ADP-forming), EC 6.4.1.2
   Acetyl-CoA + Carboxybiotin-carboxyl-carrier protein → Malonyl-CoA + Holo-[carboxylase]  (cytosol)
   Genes: CLAC_RS09765

59. guanylate kinase (GMP:dATP)
   H+ + dATP + GMP ⇌ GDP + dADP  (cytosol)
   Genes: CLAC_RS05965

60. RNA transcription
   → RNA transcription  (cytosol)
   Genes: CLAC_RS01840 and CLAC_RS02090 and CLAC_RS01845 and CLAC_RS05600 and CLAC_RS12130 and CLAC_RS05235 and CLAC_RS04965 and CLAC_RS12065 and CLAC_RS05035

61. anteisoheptadecanoyl-lipoteichoic acid synthesis (n=24), linked, glucose substituted, EC 2.4.1.52
   24 UDP-glucose + Anteisoheptadecanoyllipoteichoic acid (n=24), linked, unsubstituted ⇌ 24 UDP + Anteisoheptadecanoyllipoteichoic acid (n=24), linked, glucose substituted  (cytosol)
   Genes: CLAC_RS07845

62. Ferrocytochrome-c:oxygen oxidoreductase, EC 1.7.2.1, 1.9.3.1
   O2 + 4 H+ + 4 Cytochrome c2+ ⇌ 2 H2O + 4 Cytochrome c3+  (cytosol)
   Genes: CLAC_RS07900 or CLAC_RS03035 or CLAC_RS07870

63. aldehyde dehydrogenase (aminoacetaldehyde, NAD)
   H2O + NAD + Aminoacetaldehyde → NADH + Glycine + 2 H+  (cytosol)
   Genes: CLAC_RS08780 and CLAC_RS08280 and CLAC_RS11015

64. aminopeptidase, EC 3.4.13.18
   H2O + Ala-Leu → L-Alanine + L-Leucine  (cytosol)
   Genes: (CLAC_RS02060 and CLAC_RS05160) or CLAC_RS07945 or (CLAC_RS06435 and CLAC_RS05915) or CLAC_RS03505

65. myristoyl-lipoteichoic acid synthesis (n=24), linked, glucose substituted, EC 2.4.1.52
   24 UDP-glucose + Myristoyllipoteichoic acid (n=24), linked, unsubstituted ⇌ 24 UDP + Myristoyllipoteichoic acid (n=24), linked, glucose substituted  (cytosol)
   Genes: CLAC_RS07845

66. FACOAL170(anteiso), EC 6.2.1.3
   ATP + CoA + fa12 → PPi + AMP + fa12coa  (cytosol)
   Genes: CLAC_RS09955 and CLAC_RS02620 and CLAC_RS01335 and CLAC_RS01705 and CLAC_RS08415 and CLAC_RS09175 and CLAC_RS10510 and CLAC_RS02600 and CLAC_RS03050 and CLAC_RS10685

67. anteisoheptadecanoyl-1-acylglycerol-3-phosphate O-acyltransferase, EC 2.3.1.51
   fa12coa + 1-anteisoheptadecanoyl-sn-glycerol 3-phosphate → CoA + H+ + 1,2-dianteisoheptadecanoyl-sn-glycerol 3-phosphate  (cytosol)
   Genes: CLAC_RS07835 and CLAC_RS11740

68. anteisoheptadecanoyl-phosphatidate cytidylyltransferase, EC 2.7.7.41
   CTP + 1,2-dianteisoheptadecanoyl-sn-glycerol 3-phosphate ⇌ PPi + H+ + CDP-1,2-dianteisoheptadecanoylglycerol  (cytosol)
   Genes: CLAC_RS05130

69. anteisoheptadecanoyl-CDPdiacylglycerol:sn-glycerol-3-phosphate 3-phosphatidyltransferase, EC 2.7.8.5
   Glycerol-3-phosphate + CDP-1,2-dianteisoheptadecanoylglycerol ⇌ CMP + Dianteisoheptadecanoylphosphatidylglycerophosphate  (cytosol)
   Genes: CLAC_RS05745 and CLAC_RS05355

70. anteisoheptadecanoyl-Phosphatidylglycerophosphate phosphohydrolase, EC 3.1.3.27
   H2O + Dianteisoheptadecanoylphosphatidylglycerophosphate → Phosphate + H+ + Dianteisoheptadecanoylphosphatidylglycerol  (cytosol)

71. anteisoheptadecanoyl-CDPdiacylglycerol-serine O-phosphatidyltransferase, EC 2.7.8.8
   L-Serine + CDP-1,2-dianteisoheptadecanoylglycerol → CMP + 2 H+ + Dianteisoheptadecanoylphosphatidylserine  (cytosol)

72. anteisoheptadecanoyl-phosphatidylserine decarboxylase, EC 4.1.1.65
   2 H+ + Dianteisoheptadecanoylphosphatidylserine → CO2 + Dianteisoheptadecanoylphosphatidylethanolamine  (cytosol)

73. anteisoheptadecanoyl-glycerol-3-phosphate O-acyltransferase, EC 2.3.1.15
   Glycerol-3-phosphate + fa12coa → CoA + 1-anteisoheptadecanoyl-sn-glycerol 3-phosphate  (cytosol)

74. Protein biosynthesis
   → Protein biosynthesis  (cytosol)
   Genes: CLAC_RS02160 and CLAC_RS04635 and CLAC_RS12135 and CLAC_RS02075 and CLAC_RS05735 and CLAC_RS03585 and CLAC_RS05840 and CLAC_RS01955 and CLAC_RS01905 and CLAC_RS02035 and CLAC_RS01795 and CLAC_RS11985 and CLAC_RS10645 and CLAC_RS03615 and CLAC_RS01930 and CLAC_RS01890 and CLAC_RS01945 and CLAC_RS02015 and CLAC_RS11760 and CLAC_RS03610 and CLAC_RS04670 and CLAC_RS03000 and CLAC_RS04420 and CLAC_RS05285 and CLAC_RS11975 and CLAC_RS02010 and CLAC_RS12020 and CLAC_RS04630 and CLAC_RS05870 and CLAC_RS06960 and CLAC_RS06965 and CLAC_RS05995 and CLAC_RS09305 and CLAC_RS09315 and CLAC_RS09210 and CLAC_RS02030 and CLAC_RS01940 and CLAC_RS01885 and CLAC_RS04790 and CLAC_RS02085 and CLAC_RS01785 and CLAC_RS07680 and CLAC_RS10555 and CLAC_RS01990 and CLAC_RS09320 and CLAC_RS05855 and CLAC_RS01915 and CLAC_RS02435 and CLAC_RS01800 and CLAC_RS10440 and CLAC_RS05065 and CLAC_RS01950 and CLAC_RS02025 and CLAC_RS06900 and CLAC_RS01935 and CLAC_RS06975 and CLAC_RS01925 and CLAC_RS02155 and CLAC_RS01910 and CLAC_RS02095 and CLAC_RS01920 and CLAC_RS03690 and CLAC_RS05025 and CLAC_RS09310 and CLAC_RS09325 and CLAC_RS02000 and CLAC_RS02020 and CLAC_RS05110 and CLAC_RS02080 and CLAC_RS01995 and CLAC_RS06980

75. 14-methyl-3-oxo-pentadecanoyl-ACP:NADP+ oxidoreductase, EC 1.1.1.0
   NADPH + H+ + 14-methyl-3-oxo-pentadecanoyl-ACP ⇌ NADP + 14-methyl-3-hydroxy-pentadecanoyl-ACP  (cytosol)
   Genes: CLAC_RS10155 and CLAC_RS10960 and CLAC_RS04775

76. Poly(glycerol-phosphate) alpha-glucosyltransferase, EC 2.4.1.52
   45 UDP-glucose + Prenol-45n teichoic acid ⇌ 45 UDP + Prenol-45n teichoic acid-glucose substituted  (cytosol)
   Genes: CLAC_RS07845

77. anteisopentadecanoyl-lipoteichoic acid synthesis (n=24), linked, glucose substituted, EC 2.4.1.52
   24 UDP-glucose + Anteisopentadecanoyllipoteichoic acid (n=24), linked, unsubstituted ⇌ 24 UDP + Anteisopentadecanoyllipoteichoic acid (n=24), linked, glucose substituted  (cytosol)
   Genes: CLAC_RS07845

78. 2-Acetolactate methylmutase, EC 5.4.99.3
   ALCTT ⇌ 2-Oxo-3-hydroxyisovalerate  (cytosol)
   Genes: CLAC_RS04715

79. isopentadecanoyl-lipoteichoic acid synthesis (n=24), linked, N-acetylglucosamine substituted, EC 2.7.8.-
   24 UDP-N-acetylglucosamine + Isopentadecanoyllipoteichoic acid (n=24), linked, unsubstituted ⇌ 24 UDP + Isopentadecanoyllipoteichoic acid (n=24), linked, N-acetyl-D-glucosamine  (cytosol)
   Genes: CLAC_RS04470

80. rxn04132
   H2O + 5-Hydroxyisourate → CO2 + H+ + (R)-Allantoin  (cytosol)

81. D-mannose-6-phosphate aldose-ketose-isomerase, EC 5.3.1.8
   D-mannose-6-phosphate ⇌ D-fructose-6-phosphate  (cytosol)
   Genes: CLAC_RS03750

82. D-glucose-6-phosphate aldose-ketose-isomerase, EC 5.3.1.9
   D-glucose-6-phosphate ⇌ D-fructose-6-phosphate  (cytosol)
   Genes: CLAC_RS02515

83. isoheptadecanoyl-lipoteichoic acid synthesis (n=24), linked, N-acetylglucosamine substituted, EC 2.7.8.-
   24 UDP-N-acetylglucosamine + Isoheptadecanoyllipoteichoic acid (n=24), linked, unsubstituted ⇌ 24 UDP + Isoheptadecanoyllipoteichoic acid (n=24), linked, N-acetyl-D-glucosamine  (cytosol)
   Genes: CLAC_RS04470